EMBL GEMs Anaerovorax odorimutans DSM 5092: Folate Metabolism
Organism: Anaerovorax odorimutans DSM 5092
14 reactions and 9 genes.
The model file names no subsystems; reactions are grouped by the subsystem or pathway that their identifiers have in BiGG, VMH, KEGG or MetaCyc, so a group may be only a fragment of its pathway.

1. Formate-tetrahydrofolate ligase (FTHFLi), EC 6.3.4.3
   ATP + Formate + 5,6,7,8-Tetrahydrofolate → 10-Formyltetrahydrofolate + ADP + Phosphate  (cytosol)
   Genes: WP_027398356.1

2. Methenyltetrahydrofolate cyclohydrolase (MTHFC), EC 3.5.4.9
   H2O + 5,10-Methenyltetrahydrofolate ⇌ 10-Formyltetrahydrofolate + H+  (cytosol)
   Genes: WP_027398357.1 or WP_027400357.1

3. Glycolaldehyde dehydrogenase (GCALDD), EC 1.2.1.21
   Glycolaldehyde + H2O + NAD+ → Glycolate + 2 H+ + NADH  (cytosol)

4. 2-amino-4-hydroxy-6-hydroxymethyldihydropteridine diphosphokinase (HPPK)
   ATP + 2 Amino 4 hydroxy 6 hydroxymethyl 7 8 dihydropteridine → AMP + H+ + 2 Amino 4 hydroxy 6 hydroxymethyl 7 8 dihydropteridine diphosphate  (cytosol)
   Genes: WP_027398854.1

5. Dihydropteroate synthase (FOLD3), EC 2.5.1.15
   4-Aminobenzoate + 2 Amino 4 hydroxy 6 hydroxymethyl 7 8 dihydropteridine diphosphate → Dihydropteroate + Diphosphate  (cytosol)

6. Methylenetetrahydrofolate dehydrogenase (NADP) (MTHFD), EC 1.5.1.5
   5,10-Methylenetetrahydrofolate + NADP+ ⇌ 5,10-Methenyltetrahydrofolate + NADPH  (cytosol)
   Genes: WP_027398357.1

7. Tetrahydrofolate aminomethyltransferase (THFAT), EC 2.1.2.10
   H2O + 5,10-Methenyltetrahydrofolate → 5-Formyltetrahydrofolate + H+  (cytosol)
   Genes: WP_027399068.1

8. Aminomethyltransferase (FOMETRi), EC 2.1.2.10
   5-Formyltetrahydrofolate + H+ → H2O + 5,10-Methenyltetrahydrofolate  (cytosol)
   Genes: WP_051280806.1

9. 5 formethyltetrahydrofolate cyclo ligase (FTHFCL), EC 6.3.3.2
   5-Formyltetrahydrofolate + ATP → ADP + 5,10-Methenyltetrahydrofolate + Phosphate  (cytosol)
   Genes: WP_051280806.1

10. 5,10-methylenetetrahydrofolate reductase (NADH) (MTHFR2), EC 1.5.1.20
   2 H+ + 5,10-Methylenetetrahydrofolate + NADH → 5-Methyltetrahydrofolate + NAD+  (cytosol)
   Genes: WP_027399655.1

11. 5,10-methylenetetrahydrofolate reductase (NADH) (MTHFR2_1), EC 1.5.1.20
   H+ + 5,10-Methylenetetrahydrofolate + NADH → 5-Methyltetrahydrofolate + NAD+  (cytosol)
   Genes: WP_027399655.1

12. 5 10 methylenetetrahydrofolatereductase  NADPH (MTHFR3), EC 1.5.1.20
   2 H+ + 5,10-Methylenetetrahydrofolate + NADPH → 5-Methyltetrahydrofolate + NADP+  (cytosol)
   Genes: WP_027399655.1 or WP_027400443.1

13. Dihydrofolate reductase (DHFOR2)
   7,8-Dihydrofolate + NADP+ ⇌ NADPH + Folate  (cytosol)
   Genes: WP_027399738.1

14. Folate reductase (FOLR2), EC 1.5.1.3
   NADPH + Folate → 7,8-Dihydrofolate + NADP+  (cytosol)
   Genes: WP_027399738.1